One subsystem of VYCS01-draft (chinnyy/Gapseq_sponge_MAGs), a genome-scale metabolic model of an organism or community that the file does not name: 4 reactions and 4 genes.

1. N6-(1,2-dicarboxyethyl)AMP AMP-lyase (fumarate-forming), EC 4.3.2.2
   Adenylosuccinate <=> AMP + Fumarate  (cytosol)
   Genes: contig_1_880249_878930

2. 1-(5'-Phosphoribosyl)-5-amino-4-(N-succinocarboxamide)-imidazole AMP-lyase, EC 4.3.2.2
   SAICAR <=> H+ + Fumarate + AICAR  (cytosol)
   Genes: contig_1_880249_878930

3. 5-formaminoimidazole-4-carboxamide-1-beta-D-ribofuranosyl 5'-monophosphate synthetase, EC 6.3.4.23
   ATP + Formate + AICAR => ADP + Phosphate + FAICAR  (cytosol)
   Genes: contig_1_1424718_1423813 or contig_1_1355178_1354150

4. 1-(5-Phosphoribosyl)-5-amino-4-carboxyimidazole:L-aspartate ligase (ADP-forming), EC 6.3.2.6
   ATP + L-Aspartate + 5'-Phosphoribosyl-4-carboxy-5-aminoimidazole => H+ + ADP + Phosphate + SAICAR  (cytosol)
   Genes: contig_1_1145958_1146761

Genes: contig_1_880249_878930, contig_1_1145958_1146761, contig_1_1424718_1423813, contig_1_1355178_1354150

Subsystem: inosine-5'-phosphate biosynthesis III